Urea cycle in Acinetobacter radioresistens SK82
Subsystem of AGORA2 Acinetobacter radioresistens SK82, a genome-scale metabolic model of Acinetobacter radioresistens SK82, version 2.01. It holds 8 reactions and 12 genes.

1. N-acetylglutamate synthase (ACGS), EC 2.3.1.1
   Acetyl-CoA + L-glutamate -> N-acetyl-L-glutamate(2-) + Coenzyme A + proton  (cytosol)
   Genes: 596318.3.1309_19_1.peg or 596318.3.1309_19_1.peg or 596318.3.2460_1.peg

2. Acetylornithine deacetylase, reversible (ACODAr), EC 3.5.1.14, 3.5.1.16
   N(2)-acetyl-L-ornithine + Water <-> Acetate + Ornithine  (cytosol)
   Genes: 596318.3.106_8.peg or 596318.3.172_14.peg or 596318.3.2173_10.peg

3. Glycine Amidinotransferase, Cytosolic (GLYAMDTRc), EC 2.1.4.1
   L-arginine + Glycine <-> guanidinoacetic acid + Ornithine  (cytosol)
   Genes: WP_005019946.1 or ACIRA0001_RS06240

4. ornithine carbamoyltransferase (OCBT), EC 2.1.3.3
   Carbamoyl phosphate + Ornithine <-> L-citrulline + proton + hydrogenphosphate  (cytosol)
   Genes: 596318.3.2247_21.peg

5. Ornithine Decarboxylase (ORNDC), EC 4.1.1.17
   proton + Ornithine -> Carbon dioxide + Putrescine  (cytosol)
   Genes: WP_005019234.1 or ACIRA0001_RS11215

6. N-acetyl-g-glutamyl-phosphate reductase (AGPR), EC 1.2.1.38
   2-acetamido-5-oxopentanoate + Nicotinamide adenine dinucleotide phosphate + hydrogenphosphate <-> N-acetyl-L-gamma-glutamyl phosphate(3-) + proton + Nicotinamide adenine dinucleotide phosphate - reduced  (cytosol)
   Genes: 596318.3.1762.peg

7. L-Glutamate 5-Semialdehyde Dehydratase (Spontaneous) (G5SADs)
   L-Glutamate 5-semialdehyde -> 1-Pyrroline-5-carboxylate + Water + proton  (cytosol)

8. L-Glutamine:Pyruvate Aminotransferase (r0156), EC 2.6.1.15
   L-glutamine + Pyruvate -> 2-oxoglutaramate + L-alanine  (cytosol)
   Genes: gabT [WP_005019631.1]